One subsystem of GCA_000018045.1 (dienerlab/2026_strain_course), a genome-scale metabolic model of an organism or community that the file does not name: 114 reactions and 15 genes.

reaction | equation | compartment | EC | gene rule | PMID
Butanoate:CoA ligase (AMP-forming) | ATP + CoA + Butyrate => PPi + H+ + AMP + Butyryl-CoA | cytosol | 6.2.1.2, 6.2.1.3 | CP000822_1_2785 or CP000822_1_983 | -
Palmitate:CoA ligase (AMP-forming) | ATP + CoA + Palmitate => PPi + H+ + AMP + Palmitoyl-CoA | cytosol | 6.2.1.2, 6.2.1.3 | CP000822_1_2785 or CP000822_1_983 | -
FACOAL140(ISO) | ATP + CoA + fa1 => PPi + AMP + fa1coa | cytosol | 6.2.1.2, 6.2.1.3 | CP000822_1_2785 or CP000822_1_983 | -
FACOAL150(anteiso) | ATP + CoA + fa4 => PPi + AMP + fa4coa | cytosol | 6.2.1.2, 6.2.1.3 | CP000822_1_2785 or CP000822_1_983 | -
FACOAL150(ISO) | ATP + CoA + fa3 => PPi + AMP + fa3coa | cytosol | 6.2.1.2, 6.2.1.3 | CP000822_1_2785 or CP000822_1_983 | -
FACOAL160(ISO) | ATP + CoA + fa6 => PPi + AMP + fa6coa | cytosol | 6.2.1.2, 6.2.1.3 | CP000822_1_2785 or CP000822_1_983 | -
FACOAL170(anteiso) | ATP + CoA + fa12 => PPi + AMP + fa12coa | cytosol | 6.2.1.2, 6.2.1.3 | CP000822_1_2785 or CP000822_1_983 | -
FACOAL170(ISO) | ATP + CoA + fa11 => PPi + AMP + fa11coa | cytosol | 6.2.1.2, 6.2.1.3 | CP000822_1_2785 or CP000822_1_983 | -
Dodecanoyl-[acyl-carrier protein]:malonyl-CoA C-acyltransferase(decarboxylating, oxoacyl- and enoyl-reducing) | H+ + NADH + (2E)-Dodecenoyl-[acp] => NAD + Dodecanoyl-ACP | cytosol | 1.3.1.9 | CP000822_1_1146 or CP000822_1_2785 or CP000822_1_983 | -
dodecanoyl-[acyl-carrier-protein]:malonyl-[acyl-carrier-protein] C-acyltransferase (decarboxylating) | H+ + Dodecanoyl-ACP + Malonyl-acyl-carrierprotein- => CO2 + 3-oxotetradecanoyl-acp + ACP | cytosol | 2.3.1.179, 2.3.1.41 | CP000822_1_1628 or CP000822_1_1632 or CP000822_1_2785 or CP000822_1_380 or CP000822_1_4089 or CP000822_1_720 or CP000822_1_983 | -
(3R)-3-Hydroxytetradecanoyl-[acyl-carrier-protein]:NADP+ oxidoreductase | NADP + HMA <=> H+ + NADPH + 3-oxotetradecanoyl-acp | cytosol | 1.1.1.100 | CP000822_1_1630 or CP000822_1_2785 or CP000822_1_4088 or CP000822_1_983 | -
Dodecanoyl-[acyl-carrier-protein] hydrolase | H2O + Dodecanoyl-ACP => H+ + ACP + ddca | cytosol | 3.1.2.14 | CP000822_1_2189 or CP000822_1_2208 or CP000822_1_4065 | -
acyl-coenzyme A ligase | ATP + CoA + ddca => PPi + H+ + AMP + Lauroyl-CoA | cytosol | 6.2.1.2, 6.2.1.3 | CP000822_1_2785 or CP000822_1_983 | -
(3R)-3-Hydroxybutanoyl-[acyl-carrier-protein] hydro-lyase | (R)-3-Hydroxybutanoyl-[acyl-carrier protein] => H2O + But-2-enoyl-[acyl-carrier protein] | cytosol | 4.2.1.59 | CP000822_1_1751 or CP000822_1_2647 | -
Butyryl-[acyl-carrier protein]:malonyl-CoA C-acyltransferase(decarboxylating, oxoacyl- and enoyl-reducing) | H+ + NADH + But-2-enoyl-[acyl-carrier protein] => NAD + Butyryl-ACP | cytosol | 1.3.1.9 | CP000822_1_1146 or CP000822_1_2785 or CP000822_1_983 | -
butyryl-[acyl-carrier protein]:malonyl-[acyl-carrier-protein] C-acyltransferase (decarboxylating) | H+ + Butyryl-ACP + Malonyl-acyl-carrierprotein- => CO2 + 3-Oxohexanoyl-[acp] + ACP | cytosol | 2.3.1.179, 2.3.1.41 | CP000822_1_1628 or CP000822_1_1632 or CP000822_1_2785 or CP000822_1_380 or CP000822_1_4089 or CP000822_1_720 or CP000822_1_983 | -
(3R)-3-Hydroxyhexanoyl-[acyl-carrier-protein]:NADP+ oxidoreductase | NADP + D-3-Hydroxyhexanoyl-[acp] <=> H+ + NADPH + 3-Oxohexanoyl-[acp] | cytosol | 1.1.1.100 | CP000822_1_1630 or CP000822_1_2785 or CP000822_1_4088 or CP000822_1_983 | -
3-hydroxyacyl-[acyl-carrier-protein] dehydratase (n-C4:0) | (R)-3-Hydroxyacyl-[acyl-carrier protein] <=> H2O + But-2-enoyl-[acyl-carrier protein] | cytosol | 4.2.1.59 | CP000822_1_1751 or CP000822_1_2647 | -
(3R)-3-Hydroxybutanoyl-[acyl-carrier-protein] hydro-lyase | D-3-Hydroxyhexanoyl-[acp] <=> H2O + (2E)-Hexenoyl-[acp] | cytosol | 4.2.1.59 | CP000822_1_1751 or CP000822_1_2647 or CP000822_1_2785 or CP000822_1_983 | -
Hexanoyl-[acyl-carrier protein]:malonyl-CoA C-acyltransferase(decarboxylating, oxoacyl- and enoyl-reducing) | H+ + NADH + (2E)-Hexenoyl-[acp] => NAD + Hexanoyl-ACP | cytosol | 1.3.1.9 | CP000822_1_1146 or CP000822_1_2785 or CP000822_1_983 | -
hexanoyl-[acyl-carrier protein]:malonyl-[acyl-carrier-protein] C-acyltransferase (decarboxylating) | H+ + Hexanoyl-ACP + Malonyl-acyl-carrierprotein- => CO2 + 3-oxooctanoyl-acp + ACP | cytosol | 2.3.1.179, 2.3.1.41 | CP000822_1_1628 or CP000822_1_1632 or CP000822_1_2785 or CP000822_1_380 or CP000822_1_4089 or CP000822_1_720 or CP000822_1_983 | -
(3R)-3-Hydroxyoctanoyl-[acyl-carrier-protein]:NADP+ oxidoreductase | NADP + (R)-3-Hydroxyoctanoyl-[acyl-carrier protein] <=> H+ + NADPH + 3-oxooctanoyl-acp | cytosol | 1.1.1.100 | CP000822_1_1630 or CP000822_1_2785 or CP000822_1_4088 or CP000822_1_983 | -
(3R)-3-Hydroxypalmitoyl-[acyl-carrier-protein] hydro-lyase | R-3-hydroxypalmitoyl-acyl-carrierprotein- <=> H2O + (2E)-Hexadecenoyl-[acp] | cytosol | 4.2.1.59 | CP000822_1_1751 or CP000822_1_2647 or CP000822_1_2785 or CP000822_1_983 | -
Hexadecanoyl-[acyl-carrier protein]:malonyl-CoA C-acyltransferase(decarboxylating, oxoacyl- and enoyl-reducing) | H+ + NADH + (2E)-Hexadecenoyl-[acp] => NAD + hexadecanoyl-acp | cytosol | 1.3.1.9 | CP000822_1_1146 or CP000822_1_2785 or CP000822_1_983 | -
trans hexadecenoyl-[acp] reductase | H+ + NADH + (2E)-Hexadecenoyl-[acp] => NAD + Palmitoyl-ACP | cytosol | 1.3.1.9 | CP000822_1_1146 | -
3-oxoacyl-[acyl-carrier-protein] synthase (n-C18:0) | H+ + Malonyl-acyl-carrierprotein- + Palmitoyl-ACP => CO2 + ACP + 3-Oxooctadecanoyl-[acyl-carrier protein] | cytosol | 2.3.1.179, 2.3.1.41 | CP000822_1_1628 or CP000822_1_380 or CP000822_1_4089 or CP000822_1_720 | -
3-oxoacyl-[acyl-carrier-protein] reductase (n-C18:0) | H+ + NADPH + 3-Oxooctadecanoyl-[acyl-carrier protein] <=> NADP + R-3-Hydroxyoctadecanoyl-acyl-carrierprotein- | cytosol | 1.1.1.100 | CP000822_1_1630 or CP000822_1_4088 | -
3-hydroxyacyl-[acyl-carrier-protein] dehydratase (n-C18:0) | R-3-Hydroxyoctadecanoyl-acyl-carrierprotein- => H2O + trans-octadec-2-enoyl-[acyl-carrier protein] | cytosol | 4.2.1.59 | CP000822_1_1751 or CP000822_1_2647 | -
(3R)-3-Hydroxybutanoyl-[acyl-carrier-protein] hydro-lyase | (R)-3-Hydroxyoctanoyl-[acyl-carrier protein] => H2O + (2E)-Octenoyl-[acp] | cytosol | 4.2.1.59 | CP000822_1_1751 or CP000822_1_2647 or CP000822_1_2785 or CP000822_1_983 | -
Octanoyl-[acyl-carrier protein]:malonyl-CoA C-acyltransferase(decarboxylating, oxoacyl- and enoyl-reducing) | H+ + NADH + (2E)-Octenoyl-[acp] => NAD + Octanoyl-ACP | cytosol | 1.3.1.9 | CP000822_1_1146 or CP000822_1_2785 or CP000822_1_983 | -
Octanoyl-[acyl-carrier protein]:malonyl-[acyl-carrier-protein] C-acyltransferase (decarboxylating) | H+ + Octanoyl-ACP + Malonyl-acyl-carrierprotein- => CO2 + 3-oxodecanoyl-acp + ACP | cytosol | 2.3.1.179, 2.3.1.41 | CP000822_1_1628 or CP000822_1_1632 or CP000822_1_2785 or CP000822_1_380 or CP000822_1_4089 or CP000822_1_720 or CP000822_1_983 | -
(3R)-3-Hydroxydecanoyl-[acyl-carrier-protein]:NADP+ oxidoreductase | H+ + NADPH + 3-oxodecanoyl-acp => NADP + (R)-3-Hydroxydecanoyl-[acyl-carrier protein] | cytosol | 1.1.1.100 | CP000822_1_1630 or CP000822_1_2785 or CP000822_1_4088 or CP000822_1_983 | -
(3R)-3-Hydroxybutanoyl-[acyl-carrier-protein] hydro-lyase | (R)-3-Hydroxydecanoyl-[acyl-carrier protein] <=> H2O + (2E)-Decenoyl-[acp] | cytosol | 4.2.1.59 | CP000822_1_1751 or CP000822_1_2647 or CP000822_1_2785 or CP000822_1_983 | -
Decanoyl-[acyl-carrier protein]:malonyl-CoA C-acyltransferase(decarboxylating, oxoacyl- and enoyl-reducing) | H+ + NADH + (2E)-Decenoyl-[acp] => NAD + Decanoyl-ACP | cytosol | 1.3.1.9 | CP000822_1_1146 or CP000822_1_2785 or CP000822_1_983 | -
Decanoyl-[acyl-carrier protein]:malonyl-[acyl-carrier-protein] C-acyltransferase (decarboxylating) | H+ + Decanoyl-ACP + Malonyl-acyl-carrierprotein- => CO2 + 3-oxododecanoyl-acp + ACP | cytosol | 2.3.1.179, 2.3.1.41 | CP000822_1_1628 or CP000822_1_1632 or CP000822_1_2785 or CP000822_1_380 or CP000822_1_4089 or CP000822_1_720 or CP000822_1_983 | -
(3R)-3-Hydroxydodecanoyl-[acyl-carrier-protein]:NADP+ oxidoreductase | NADP + D-3-Hydroxydodecanoyl-[acp] <=> H+ + NADPH + 3-oxododecanoyl-acp | cytosol | 1.1.1.100 | CP000822_1_1630 or CP000822_1_2785 or CP000822_1_4088 or CP000822_1_983 | -
fatty-acyl-ACP hydrolase | H2O + Decanoyl-ACP => H+ + ACP + Decanoate | cytosol | 3.1.2.14 | CP000822_1_2189 | -
fatty-acid--CoA ligase (decanoate), peroxisomal | ATP + CoA + Decanoate => PPi + H+ + AMP + Decanoyl-CoA | cytosol | 6.2.1.2, 6.2.1.3 | CP000822_1_2785 or CP000822_1_983 | -
fatty-acyl-ACP hydrolase | H2O + Octanoyl-ACP => H+ + ACP + octanoate | cytosol | 3.1.2.14 | CP000822_1_2189 | -
octanoyl-CoA ligase | ATP + CoA + octanoate => PPi + H+ + AMP + Octanoyl-CoA | cytosol | 6.2.1.2, 6.2.1.3 | CP000822_1_2785 or CP000822_1_983 | -
(3R)-3-Hydroxypalmitoyl-[acyl-carrier-protein] hydro-lyase | HMA <=> H2O + (2E)-Tetradecenoyl-[acp] | cytosol | 4.2.1.59 | CP000822_1_1751 or CP000822_1_2647 or CP000822_1_2785 or CP000822_1_983 | -
Tetradecanoyl-[acyl-carrier protein]:malonyl-CoA C-acyltransferase(decarboxylating, oxoacyl- and enoyl-reducing) | H+ + NADH + (2E)-Tetradecenoyl-[acp] => NAD + Myristoyl-ACP | cytosol | 1.3.1.9 | CP000822_1_1146 or CP000822_1_2785 or CP000822_1_983 | -
Tetradecanoyl-[acyl-carrier protein]:malonyl-[acyl-carrier-protein] C-acyltransferase (decarboxylating) | H+ + Myristoyl-ACP + Malonyl-acyl-carrierprotein- => CO2 + 3-oxohexadecanoyl-acp + ACP | cytosol | 2.3.1.179, 2.3.1.41 | CP000822_1_1628 or CP000822_1_1632 or CP000822_1_2785 or CP000822_1_380 or CP000822_1_4089 or CP000822_1_720 or CP000822_1_983 | -
(3R)-3-Hydroxypalmitoyl-[acyl-carrier-protein]:NADP+ oxidoreductase | NADP + R-3-hydroxypalmitoyl-acyl-carrierprotein- <=> H+ + NADPH + 3-oxohexadecanoyl-acp | cytosol | 1.1.1.100 | CP000822_1_1630 or CP000822_1_2785 or CP000822_1_4088 or CP000822_1_983 | -
fatty-acyl-ACP hydrolase | H2O + Myristoyl-ACP => H+ + ACP + Myristic acid | cytosol | 3.1.2.14 | CP000822_1_2189 | -
acyl-coenzyme A ligase | ATP + CoA + Myristic acid => PPi + H+ + AMP + Myristoyl-CoA | cytosol | 6.2.1.2, 6.2.1.3 | CP000822_1_2785 or CP000822_1_983 | -
(3R)-3-Hydroxybutanoyl-[acyl-carrier protein]:NADP+ oxidoreductase | NADP + (R)-3-Hydroxybutanoyl-[acyl-carrier protein] <=> H+ + NADPH + Acetoacetyl-ACP | cytosol | 1.1.1.100 | CP000822_1_1630 or CP000822_1_2785 or CP000822_1_4088 or CP000822_1_983 | -
Acyl-[acyl-carrier-protein]:malonyl-[acyl-carrier-protein] C-acyltransferase (decarboxylating) | H+ + Malonyl-acyl-carrierprotein- + Acetyl-ACP => CO2 + Acetoacetyl-ACP + ACP | cytosol | 2.3.1.179, 2.3.1.41 | CP000822_1_1628 or CP000822_1_1632 or CP000822_1_2785 or CP000822_1_380 or CP000822_1_4089 or CP000822_1_720 or CP000822_1_983 | -
4-methyl-3-oxo-hexanoyl-ACP:NADP+ oxidoreductase | H+ + NADPH + 4-methyl-3-oxo-hexanoyl-ACP <=> NADP + 4-methyl-3-hydroxy-hexanoyl-ACP | cytosol | 1.1.1.100 | CP000822_1_1630 or CP000822_1_4088 | -
6-methyl-3-oxo-octanoyl-ACP:NADP+ oxidoreductase | H+ + NADPH + 6-methyl-3-oxo-octanoyl-ACP <=> NADP + 6-methyl-3-hydroxy-octanoyl-ACP | cytosol | 1.1.1.100 | CP000822_1_1630 or CP000822_1_4088 | -
8-methyl-3-oxo-decanoyl-ACP:NADP+ oxidoreductase | H+ + NADPH + 8-methyl-3-oxo-decanoyl-ACP <=> NADP + 8-methyl-3-hydroxy-decanoyl-ACP | cytosol | 1.1.1.100 | CP000822_1_1630 or CP000822_1_4088 | -
10-methyl-3-oxo-dodecanoyl-ACP:NADP+ oxidoreductase | H+ + NADPH + 10-methyl-3-oxo-dodecanoyl-ACP <=> NADP + 10-methyl-3-hydroxy-dodecanoyl-ACP | cytosol | 1.1.1.100 | CP000822_1_1630 or CP000822_1_4088 | -
12-methyl-3-oxo-tetra-decanoyl-ACP:NADP+ oxidoreductase | H+ + NADPH + 12-methyl-3-oxo-tetra-decanoyl-ACP <=> NADP + 12-methyl-3-hydroxy-tetra-decanoyl-ACP | cytosol | 1.1.1.100 | CP000822_1_1630 or CP000822_1_4088 | -
14-methyl-3-oxo-hexa-decanoyl-ACP:NADP+ oxidoreductase | H+ + NADPH + 14-methyl-3-oxo-hexa-decanoyl-ACP <=> NADP + 14-methyl-3-hydroxy-hexa-decanoyl-ACP | cytosol | 1.1.1.100 | CP000822_1_1630 or CP000822_1_4088 | -
5-methyl-3-oxo-hexanoyl-ACP:NADP+ oxidoreductase | H+ + NADPH + 5-methyl-3-oxo-hexanoyl-ACP <=> NADP + 5-methyl-3-hydroxy-hexanoyl-ACP | cytosol | 1.1.1.100 | CP000822_1_1630 or CP000822_1_4088 | -
7-methyl-3-oxo-octanoyl-ACP:NADP+ oxidoreductase | H+ + NADPH + 7-methyl-3-oxo-octanoyl-ACP <=> NADP + 7-methyl-3-hydroxy-octanoyl-ACP | cytosol | 1.1.1.100 | CP000822_1_1630 or CP000822_1_4088 | -
9-methyl-3-oxo-decanoyl-ACP:NADP+ oxidoreductase | H+ + NADPH + 9-methyl-3-oxo-decanoyl-ACP <=> NADP + 9-methyl-3-hydroxy-decanoyl-ACP | cytosol | 1.1.1.100 | CP000822_1_1630 or CP000822_1_4088 | -
11-methyl-3-oxo-dodecanoyl-ACP:NADP+ oxidoreductase | H+ + NADPH + 11-methyl-3-oxo-dodecanoyl-ACP <=> NADP + 11-methyl-3-hydroxy-dodecanoyl-ACP | cytosol | 1.1.1.100 | CP000822_1_1630 or CP000822_1_4088 | -
13-methyl-3-oxo-tetra-decanoyl-ACP:NADP+ oxidoreductase | H+ + NADPH + 13-methyl-3-oxo-tetra-decanoyl-ACP <=> NADP + 13-methyl-3-hydroxy-tetra-decanoyl-ACP | cytosol | 1.1.1.100 | CP000822_1_1630 or CP000822_1_4088 | -
15-methyl-3-oxo-hexa-decanoyl-ACP:NADP+ oxidoreductase | H+ + NADPH + 15-methyl-3-oxo-hexa-decanoyl-ACP <=> NADP + 15-methyl-3-hydroxy-hexa-decanoyl-ACP | cytosol | 1.1.1.100 | CP000822_1_1630 or CP000822_1_4088 | -
4-methyl-3-oxo-pentanoyl-ACP:NADP+ oxidoreductase | H+ + NADPH + 4-methyl-3-oxo-pentanoyl-ACP <=> NADP + 4-methyl-3-hydroxy-pentanoyl-ACP | cytosol | 1.1.1.100 | CP000822_1_1630 or CP000822_1_4088 | -
6-methyl-3-oxo-heptanoyl-ACP:NADP+ oxidoreductase | H+ + NADPH + 6-methyl-3-oxo-heptanoyl-ACP <=> NADP + 6-methyl-3-hydroxy-heptanoyl-ACP | cytosol | 1.1.1.100 | CP000822_1_1630 or CP000822_1_4088 | -
8-methyl-3-oxo-nonanoyl-ACP:NADP+ oxidoreductase | H+ + NADPH + 8-methyl-3-oxo-nonanoyl-ACP <=> NADP + 8-methyl-3-hydroxy-nonanoyl-ACP | cytosol | 1.1.1.100 | CP000822_1_1630 or CP000822_1_4088 | -
10-methyl-3-oxo-undecanoyl-ACP:NADP+ oxidoreductase | H+ + NADPH + 10-methyl-3-oxo-undecanoyl-ACP <=> NADP + 10-methyl-3-hydroxy-undecanoyl-ACP | cytosol | 1.1.1.100 | CP000822_1_1630 or CP000822_1_4088 | -
12-methyl-3-oxo-tridecanoyl-ACP:NADP+ oxidoreductase | H+ + NADPH + 12-methyl-3-oxo-tridecanoyl-ACP <=> NADP + 12-methyl-3-hydroxy-tridecanoyl-ACP | cytosol | 1.1.1.100 | CP000822_1_1630 or CP000822_1_4088 | -
14-methyl-3-oxo-pentadecanoyl-ACP:NADP+ oxidoreductase | H+ + NADPH + 14-methyl-3-oxo-pentadecanoyl-ACP <=> NADP + 14-methyl-3-hydroxy-pentadecanoyl-ACP | cytosol | 1.1.1.100 | CP000822_1_1630 or CP000822_1_4088 | -
3-Hydroxyoctodecanoyl-ACP:NADP+ oxidoreductase | H+ + NADPH + 3-Oxooctodecanoyl-ACP <=> NADP + 3-Hydroxyoctodecanoyl-ACP | cytosol | 1.1.1.100 | CP000822_1_1630 or CP000822_1_4088 | -
acyl-[acyl-carrier-protein]:NAD+ oxidoreductase | H+ + NADH + trans-2,3-Dehydroacyl-[acyl-carrier protein] => NAD + Acyl-[acyl-carrier protein] | cytosol | 1.3.1.9 | CP000822_1_1146 | -
(3R)-3-Hydroxypalmitoyl-[acyl-carrier protein] hydro-lyase | R-3-hydroxypalmitoyl-acyl-carrierprotein- <=> H2O + 2-Hexadecenoyl-[acyl-carrier protein] | cytosol | 4.2.1.59 | CP000822_1_1751 or CP000822_1_2647 | -
rxn07579 | H+ + NADH + (2E)-Octadecenoyl-[acp] => NAD + Stearoyl-[acyl-carrier protein] | cytosol | 1.3.1.9 | CP000822_1_1146 | -
rxn11700 | H2O + Stearoyl-[acyl-carrier protein] => H+ + ACP + ocdca | cytosol | 3.1.2.14 | CP000822_1_2189 | -
acyl-coenzyme A ligase | ATP + CoA + ocdca => PPi + H+ + AMP + strcoa | cytosol | 6.2.1.2, 6.2.1.3 | CP000822_1_2785 or CP000822_1_983 | -
3-oxoacyl-[acyl-carrier-protein] synthase (n-C12:1) | H+ + Malonyl-acyl-carrierprotein- + cis-dec-3-enoyl-[acyl-carrier protein] => CO2 + ACP + 3-oxo-cis-dodec-5-enoyl-[acyl-carrier protein] | cytosol | 2.3.1.179, 2.3.1.41 | CP000822_1_1628 or CP000822_1_380 or CP000822_1_4089 or CP000822_1_720 | -
3-oxoacyl-[acyl-carrier-protein] reductase (n-C12:1) | H+ + NADPH + 3-oxo-cis-dodec-5-enoyl-[acyl-carrier protein] <=> NADP + (R)-3-hydroxy-cis-dodec-5-enoyl-[acyl-carrier protein] | cytosol | 1.1.1.100 | CP000822_1_1630 or CP000822_1_4088 | -
3-hydroxyacyl-[acyl-carrier-protein] dehydratase (n-C12:1) | (R)-3-hydroxy-cis-dodec-5-enoyl-[acyl-carrier protein] => H2O + trans-3-cis-5-dodecenoyl-[acyl-carrier protein] | cytosol | 4.2.1.59 | CP000822_1_1751 or CP000822_1_2647 | -
enoyl-[acyl-carrier-protein] reductase (NADH) (n-C12:1) | H+ + NADH + trans-3-cis-5-dodecenoyl-[acyl-carrier protein] <=> NAD + cis-dodec-5-enoyl-[acyl-carrier protein] | cytosol | 1.3.1.9 | CP000822_1_1146 | -
3-oxoacyl-[acyl-carrier-protein] synthase (n-C14:1) | H+ + Malonyl-acyl-carrierprotein- + cis-dodec-5-enoyl-[acyl-carrier protein] => CO2 + ACP + 3-oxo-cis-myristol-7-eoyl-[acyl-carrier protein] | cytosol | 2.3.1.179, 2.3.1.41 | CP000822_1_1628 or CP000822_1_380 or CP000822_1_4089 or CP000822_1_720 | -
3-oxoacyl-[acyl-carrier-protein] reductase (n-C14:1) | H+ + NADPH + 3-oxo-cis-myristol-7-eoyl-[acyl-carrier protein] <=> NADP + (R)-3-hydroxy-cis-myristol-7-eoyl-[acyl-carrier protein] | cytosol | 1.1.1.100 | CP000822_1_1630 or CP000822_1_4088 | -
3-hydroxyacyl-[acyl-carrier-protein] dehydratase (n-C14:1) | (R)-3-hydroxy-cis-myristol-7-eoyl-[acyl-carrier protein] => H2O + trans-3-cis-7-myristoleoyl-[acyl-carrier protein] | cytosol | 4.2.1.59 | CP000822_1_1751 or CP000822_1_2647 | -
enoyl-[acyl-carrier-protein] reductase (NADH) (n-C14:1) | H+ + NADH + trans-3-cis-7-myristoleoyl-[acyl-carrier protein] <=> NAD + Tetradecenoyl-ACP | cytosol | 1.3.1.9 | CP000822_1_1146 | -
3-oxoacyl-[acyl-carrier-protein] synthase (n-C16:1) | H+ + Malonyl-acyl-carrierprotein- + Tetradecenoyl-ACP => CO2 + ACP + 3-oxo-cis-palm-9-eoyl-[acyl-carrier protein] | cytosol | 2.3.1.179, 2.3.1.41 | CP000822_1_1628 or CP000822_1_380 or CP000822_1_4089 or CP000822_1_720 | -
3-oxoacyl-[acyl-carrier-protein] reductase (n-C16:1) | H+ + NADPH + 3-oxo-cis-palm-9-eoyl-[acyl-carrier protein] <=> NADP + (R)-3-hydroxy-cis-palm-9-eoyl-[acyl-carrier protein] | cytosol | 1.1.1.100 | CP000822_1_1630 or CP000822_1_4088 | -
3-hydroxyacyl-[acyl-carrier-protein] dehydratase (n-C16:1) | (R)-3-hydroxy-cis-palm-9-eoyl-[acyl-carrier protein] => H2O + trans-3-cis-9-palmitoleoyl-[acyl-carrier protein] | cytosol | 4.2.1.59 | CP000822_1_1751 or CP000822_1_2647 | -
enoyl-[acyl-carrier-protein] reductase (NADH) (n-C16:1) | H+ + NADH + trans-3-cis-9-palmitoleoyl-[acyl-carrier protein] <=> NAD + Hexadecenoyl-ACP | cytosol | 1.3.1.9 | CP000822_1_1146 | -
3-oxoacyl-[acyl-carrier-protein] synthase (n-C18:1) | H+ + Malonyl-acyl-carrierprotein- + Hexadecenoyl-ACP => CO2 + ACP + 3-oxo-cis-vacc-11-enoyl-[acyl-carrier protein] | cytosol | 2.3.1.179, 2.3.1.41 | CP000822_1_1628 or CP000822_1_380 or CP000822_1_4089 or CP000822_1_720 | -
3-oxoacyl-[acyl-carrier-protein] reductase (n-C18:1) | H+ + NADPH + 3-oxo-cis-vacc-11-enoyl-[acyl-carrier protein] <=> NADP + (R)-3-hydroxy-cis-vacc-11-enoyl-[acyl-carrier protein] | cytosol | 1.1.1.100 | CP000822_1_1630 or CP000822_1_4088 | -
3-hydroxyacyl-[acyl-carrier-protein] dehydratase (n-C18:1) | (R)-3-hydroxy-cis-vacc-11-enoyl-[acyl-carrier protein] => H2O + trans-3-cis-11-vacceoyl-[acyl-carrier protein] | cytosol | 4.2.1.59 | CP000822_1_1751 or CP000822_1_2647 | -
enoyl-[acyl-carrier-protein] reductase (NADH) (n-C18:1) | H+ + NADH + trans-3-cis-11-vacceoyl-[acyl-carrier protein] <=> NAD + Octadecenoyl-ACP | cytosol | 1.3.1.9 | CP000822_1_1146 | -
fatty-acid-CoA ligase (decanoate transport via vectoral Co-A coupling) | ATP [cytosol] + CoA [cytosol] + H+ [extracellular space] + Decanoate [extracellular space] => PPi [cytosol] + 2 H+ [cytosol] + AMP [cytosol] + Decanoyl-CoA [cytosol] | several | 6.2.1.2, 6.2.1.3 | CP000822_1_2785 or CP000822_1_983 | -
fatty-acid-CoA ligase (dodecanoate transport via vectoral Co-A coupling) | ATP [cytosol] + CoA [cytosol] + H+ [extracellular space] + ddca [extracellular space] => PPi [cytosol] + 2 H+ [cytosol] + AMP [cytosol] + Lauroyl-CoA [cytosol] | several | 6.2.1.2, 6.2.1.3 | CP000822_1_2785 or CP000822_1_983 | -
fatty-acid-CoA ligase (tetradecanoate transport via vectoral Co-A coupling) | ATP [cytosol] + CoA [cytosol] + H+ [extracellular space] + Myristic acid [extracellular space] => PPi [cytosol] + 2 H+ [cytosol] + AMP [cytosol] + Myristoyl-CoA [cytosol] | several | 6.2.1.2, 6.2.1.3 | CP000822_1_2785 or CP000822_1_983 | -
fatty-acid-CoA ligase (tetradecenoate transport via vectoral Co-A coupling) | ATP [cytosol] + CoA [cytosol] + H+ [extracellular space] + tetradecenoate [extracellular space] => PPi [cytosol] + H+ [cytosol] + AMP [cytosol] + Tetradecenoyl-CoA [cytosol] | several | 6.2.1.2, 6.2.1.3 | CP000822_1_2785 or CP000822_1_983 | -
fatty-acid-CoA ligase (hexadecanoate transport via vectoral Co-A coupling) | ATP [cytosol] + CoA [cytosol] + H+ [extracellular space] + Palmitate [extracellular space] => PPi [cytosol] + 2 H+ [cytosol] + AMP [cytosol] + Palmitoyl-CoA [cytosol] | several | 6.2.1.2, 6.2.1.3 | CP000822_1_2785 or CP000822_1_983 | -
fatty-acid-CoA ligase (hexadecenoate transport via vectoral Co-A coupling) | ATP [cytosol] + CoA [cytosol] + H+ [extracellular space] + hexadecenoate [extracellular space] => PPi [cytosol] + H+ [cytosol] + AMP [cytosol] + Hexadecenoyl-CoA [cytosol] | several | 6.2.1.2, 6.2.1.3 | CP000822_1_2785 or CP000822_1_983 | -
fatty-acid-CoA ligase (octadecanoate transport via vectoral Co-A coupling) | ATP [cytosol] + CoA [cytosol] + H+ [extracellular space] + ocdca [extracellular space] => PPi [cytosol] + 2 H+ [cytosol] + AMP [cytosol] + strcoa [cytosol] | several | 6.2.1.2, 6.2.1.3 | CP000822_1_2785 or CP000822_1_983 | -
fatty-acid-CoA ligase (octadecenoate transport via vectoral Co-A coupling) | ATP [cytosol] + CoA [cytosol] + H+ [extracellular space] + octadecenoate [extracellular space] => PPi [cytosol] + H+ [cytosol] + AMP [cytosol] + Octadecenoyl-CoA [cytosol] | several | 6.2.1.2, 6.2.1.3 | CP000822_1_2785 or CP000822_1_983 | -
fatty-acid-CoA ligase (hexanoate transport via vectoral Co-A coupling) | ATP [cytosol] + CoA [cytosol] + H+ [extracellular space] + Hexanoate [extracellular space] => PPi [cytosol] + 2 H+ [cytosol] + AMP [cytosol] + Hexanoyl-CoA [cytosol] | several | 6.2.1.2, 6.2.1.3 | CP000822_1_2785 or CP000822_1_983 | -
fatty-acid-CoA ligase (octanoate transport via vectoral Co-A coupling) | ATP [cytosol] + CoA [cytosol] + H+ [extracellular space] + octanoate [extracellular space] => PPi [cytosol] + 2 H+ [cytosol] + AMP [cytosol] + Octanoyl-CoA [cytosol] | several | 6.2.1.2, 6.2.1.3 | CP000822_1_2785 or CP000822_1_983 | -
fatty-acid--CoA ligase (octadecynoate) | ATP + CoA + octadecynoate => PPi + AMP + Octadecynoyl-CoA | cytosol | 6.2.1.2, 6.2.1.3 | CP000822_1_2785 or CP000822_1_983 | -
fatty-acyl-ACP hydrolase | H2O + Octadecanoyl-ACP => H+ + ACP + ocdca | cytosol | 3.1.2.14 | CP000822_1_2189 | -
fatty-acid--CoA ligase (Iso-C16:1) | ATP + CoA + Fatty acid (Iso-C16:1) <=> PPi + H+ + AMP + Iso-C16:1 CoA | cytosol | 6.2.1.2, 6.2.1.3 | CP000822_1_2785 or CP000822_1_983 | -
fatty-acid--CoA ligase (anteiso-C17:1) | ATP + CoA + Fatty acid (Anteiso-C17:1) <=> PPi + H+ + AMP + Anteiso-C17:1 CoA | cytosol | 6.2.1.2, 6.2.1.3 | CP000822_1_2785 or CP000822_1_983 | -
fatty-acid--CoA ligase (Iso-C17:1) | ATP + CoA + Fatty acid (Iso-C17:1) <=> PPi + H+ + AMP + Iso-C17:1 CoA | cytosol | 6.2.1.2, 6.2.1.3 | CP000822_1_2785 or CP000822_1_983 | -
fatty-acid--CoA ligase (Iso-C14:0) | ATP + CoA + fa1 => PPi + AMP + Iso-C14:0 CoA | cytosol | 6.2.1.2, 6.2.1.3 | CP000822_1_2785 or CP000822_1_983 | -
fatty-acid--CoA ligase (anteiso-C15:0) | ATP + CoA + fa4 => PPi + AMP + Anteiso-C15:0 CoA | cytosol | 6.2.1.2, 6.2.1.3 | CP000822_1_2785 or CP000822_1_983 | -
fatty-acid--CoA ligase (Iso-C15:0) | ATP + CoA + fa3 => PPi + AMP + Iso-C15:0 CoA | cytosol | 6.2.1.2, 6.2.1.3 | CP000822_1_2785 or CP000822_1_983 | -
fatty-acid--CoA ligase (Iso-C16:0) | ATP + CoA + fa6 => PPi + AMP + Iso-C16:0 CoA | cytosol | 6.2.1.2, 6.2.1.3 | CP000822_1_2785 or CP000822_1_983 | -
fatty-acid--CoA ligase (Iso-C17:0) | ATP + CoA + fa11 => PPi + AMP + Iso-C17:0 CoA | cytosol | 6.2.1.2, 6.2.1.3 | CP000822_1_2785 or CP000822_1_983 | -
acyl coa transferase (c18:1(c9)) | ATP + CoA + Oleate => PPi + H+ + AMP + cis-octadec-9-enoyl-coa | cytosol | 6.2.1.2, 6.2.1.3 | CP000822_1_2785 or CP000822_1_983 | -
b-ketoacyl synthetase (Iso-C14:0) | 12 H+ + 8 NADPH + 4 Malonyl-acyl-carrierprotein- + Iso-C6:0 ACP => 4 H2O + 4 CO2 + 8 NADP + 4 ACP + Iso-C14:0 ACP | cytosol | 2.3.1.179, 2.3.1.41 | CP000822_1_1628 or CP000822_1_380 or CP000822_1_4089 or CP000822_1_720 | -
b-ketoacyl synthetase (Iso-C15:0) | 12 H+ + 8 NADPH + 4 Malonyl-acyl-carrierprotein- + Iso-C7:0 ACP => 4 H2O + 4 CO2 + 8 NADP + 4 ACP + iso-C15:0 ACP | cytosol | 2.3.1.179, 2.3.1.41 | CP000822_1_1628 or CP000822_1_380 or CP000822_1_4089 or CP000822_1_720 | -
b-ketoacyl synthetase (C15:0) | 15 H+ + 10 NADPH + 5 Malonyl-acyl-carrierprotein- + Fatty Acid (n-C5:0 ACP) => 5 H2O + 5 CO2 + 10 NADP + 5 ACP + pentadecanoyl-ACP (n-C15:0ACP) | cytosol | 2.3.1.179, 2.3.1.41 | CP000822_1_1628 or CP000822_1_380 or CP000822_1_4089 or CP000822_1_720 | -
b-ketoacyl synthetase (Iso-C16:0) | 15 H+ + 10 NADPH + 5 Malonyl-acyl-carrierprotein- + Iso-C6:0 ACP => 5 H2O + 5 CO2 + 10 NADP + 5 ACP + Iso-C16:0 ACP | cytosol | 2.3.1.179, 2.3.1.41 | CP000822_1_1628 or CP000822_1_380 or CP000822_1_4089 or CP000822_1_720 | -
b-ketoacyl synthetase (C17:0) | 18 H+ + 12 NADPH + 6 Malonyl-acyl-carrierprotein- + Fatty Acid (n-C5:0 ACP) => 6 H2O + 6 CO2 + 12 NADP + 6 ACP + heptadecanoyl-ACP (n-C17:0ACP) | cytosol | 2.3.1.179, 2.3.1.41 | CP000822_1_1628 or CP000822_1_380 or CP000822_1_4089 or CP000822_1_720 | -

Subsystem: stearate biosynthesis II (bacteria and plants)